One subsystem of Path2Models BMID000000140348, a genome-scale metabolic model of Rickettsia bellii (strain OSU 85-389): 12 reactions and 16 genes.
The model assigns no subsystems; reactions are grouped by the KEGG pathway of their KEGG reaction, so a group may be only a fragment of its pathway. Arrows are two-way because the pipeline did not curate directions.

reaction | equation | compartment | EC | gene rule | PMID
R05146 | (KDO)2-(lauroyl)-lipid IVA + holo-[acyl-carrier protein] <=> a dodecanoyl-[acp] + (KDO)2-lipid IVA | intracellular | 2.3.1.- | A1I_06940 or MetaCyc_GH75_1311_MONOMER | -
CMP-3-deoxy-D-manno-oct-2-ulosonate:(KDO)-lipid IVA 3-deoxy-D-manno-oct-2-ulosonate transferase | H(+) + CMP + (KDO)2-lipid IVA <=> (KDO)-lipid IVA + CMP-3-deoxy-D-manno-octulosonate | intracellular | 2.4.99.13 | A1I_00870 or MetaCyc_GH75_164_MONOMER | -
CTP:3-deoxy-D-manno-octulosonate cytidylyltransferase | H(+) + diphosphate(3-) + CMP-3-deoxy-D-manno-octulosonate <=> CTP(3-) + 3-deoxy-D-manno-octulosonate | intracellular | 2.7.7.38 | A1I_03715 or MetaCyc_GH75_696_MONOMER | -
3-Deoxy-D-manno-octulosonate-8-phosphate 8-phosphohydrolase | phosphate + 3-deoxy-D-manno-octulosonate <=> 8-phosphonato-3-deoxy-D-manno-oct-2-ulosonate(3-) + H2O | intracellular | 3.1.3.45 | - | -
phosphoenolpyruvate:D-arabinose-5-phosphate C-(1-carboxyvinyl)transferase (phosphate-hydrolysing, 2-carboxy-2-oxoethyl-forming) | D-arabinose 5-phosphate + H2O + phosphoenolpyruvate <=> 8-phosphonato-3-deoxy-D-manno-oct-2-ulosonate(3-) + phosphate | intracellular | 2.5.1.55, 4.1.2.16 | A1I_00825 or MetaCyc_GH75_155_MONOMER | -
CMP-3-deoxy-D-manno-oct-2-ulosonate:lipid IVA 3-deoxy-D-manno-oct-2-ulosonate transferase | H(+) + (KDO)-lipid IVA + CMP <=> lipid IVA(4-) + CMP-3-deoxy-D-manno-octulosonate | intracellular | 2.4.99.12 | A1I_00870 or MetaCyc_GH75_164_MONOMER | -
ATP:2,3,2',3'-tetrakis(3-hydroxytetradecanoyl)-D-glucosaminyl-beta-D-1,6-glucosaminyl-alpha-phosphate 4-O'-phosphotransferase | H(+) + lipid IVA(4-) + ADP <=> lipid A disaccharide + ATP | intracellular | 2.7.1.130 | A1I_06945 or MetaCyc_GH75_1312_MONOMER | -
UDP-2,3-bis(3-hydroxytetradecanoyl)glucosamine:2,3-bis-(3-hydroxytetradecanoyl)-alpha-D-glucosaminyl-1-phosphate 2,3-bis(3-hydroxytetradecanoyl)-glucosaminyltransferase | H(+) + lipid A disaccharide + UDP <=> UDP-2,3-bis(3-hydroxytetradecanoyl)-D-glucosamine(2-) + lipid X(2-) | intracellular | 2.4.1.182 | A1I_05190 or MetaCyc_GH75_976_MONOMER | -
UDP-2,3-bis[(3R)-3-hydroxymyristoyl]-alpha-D-glucosamine 2,3-bis[(3R)-3-hydroxymyristoyl]-beta-D-glucosaminyl 1-phosphate phosphohydrolase | 2 H(+) + lipid X(2-) + UMP(2-) <=> UDP-2,3-bis(3-hydroxytetradecanoyl)-D-glucosamine(2-) + H2O | intracellular | 3.6.1.54 | - | -
(3R)-3-hydroxymyristoyl-[acyl-carrier protein]:UDP-3-O-[(3R)-3-hydroxymyristoyl]-alpha-D-glucosamine N-acetyltransferase | UDP-2,3-bis(3-hydroxytetradecanoyl)-D-glucosamine(2-) + holo-[acyl-carrier protein] <=> (3R)-3-Hydroxytetradecanoyl-[acyl-carrier protein] + UDP-3-O-[(3R)-3-hydroxytetradecanoyl]-D-glucosamine(1-) | intracellular | 2.3.1.191 | A1I_01335 | -
(R)-3-Hydroxytetradecanoly-[acyl-carrier-protein]:UDP-N-acetyl-glucosamine 3-O-(3-hydroxytetradecanoyl)transferase | UDP-3-O-[(3R)-3-hydroxytetradecanoyl]-N-acetyl-alpha-D-glucosamine + holo-[acyl-carrier protein] <=> (3R)-3-Hydroxytetradecanoyl-[acyl-carrier protein] + UDP-N-acetyl-alpha-D-glucosamine(2-) | intracellular | 2.3.1.129 | A1I_01345 | -
UDP-3-O-[(3R)-3-hydroxymyristoyl]-N-acetylglucosamine amidohydrolase | H2O + UDP-3-O-[(3R)-3-hydroxytetradecanoyl]-N-acetyl-alpha-D-glucosamine <=> UDP-3-O-[(3R)-3-hydroxytetradecanoyl]-D-glucosamine(1-) + acetate | intracellular | 3.5.1.108 | A1I_03890 or MetaCyc_GH75_733_MONOMER | -

Genes: A1I_03715, MetaCyc_GH75_696_MONOMER, A1I_06945, MetaCyc_GH75_1312_MONOMER, A1I_05190, MetaCyc_GH75_976_MONOMER, A1I_06940, MetaCyc_GH75_1311_MONOMER, A1I_00870, MetaCyc_GH75_164_MONOMER, A1I_00825, MetaCyc_GH75_155_MONOMER, A1I_01335, A1I_03890, MetaCyc_GH75_733_MONOMER, A1I_01345

Subsystem: Lipopolysaccharide biosynthesis